iEcSMS35_1347 (USDBioinformatics/SBML2DB): Transport, Outer Membrane Porin (part 1 of 2)
Organism: Escherichia coli SMS-3-5
291 reactions and 9 genes.
The model file names no subsystems; reactions are grouped by the subsystem or pathway that their identifiers have in BiGG, VMH, KEGG or MetaCyc, so a group may be only a fragment of its pathway.

1. (R)-Propane-1,2-diol transport via diffusion (extracellular to periplasm)
   (R)-Propane-1,2-diol [extracellular space] ⇌ (R)-Propane-1,2-diol [periplasm]
   Genes: ompN [EcSMS35_1776] or phoE [EcSMS35_0295] or ompF [EcSMS35_2191] or ompC [EcSMS35_2364]

2. (S)-Propane-1,2-diol transport via diffusion (extracellular to periplasm)
   (S)-Propane-1,2-diol [extracellular space] ⇌ (S)-Propane-1,2-diol [periplasm]
   Genes: ompN [EcSMS35_1776] or phoE [EcSMS35_0295] or ompF [EcSMS35_2191] or ompC [EcSMS35_2364]

3. 23cAMP transport via diffusion (extracellular to periplasm)
   2',3'-Cyclic AMP [extracellular space] ⇌ 2',3'-Cyclic AMP [periplasm]
   Genes: ompN [EcSMS35_1776] or phoE [EcSMS35_0295] or ompF [EcSMS35_2191] or ompC [EcSMS35_2364]

4. 23cCMP transport via diffusion (extracellular to periplasm)
   2',3'-Cyclic CMP [extracellular space] ⇌ 2',3'-Cyclic CMP [periplasm]
   Genes: ompN [EcSMS35_1776] or phoE [EcSMS35_0295] or ompF [EcSMS35_2191] or ompC [EcSMS35_2364]

5. 23cGMP transport via diffusion (extracellular to periplasm)
   2',3'-Cyclic GMP [extracellular space] ⇌ 2',3'-Cyclic GMP [periplasm]
   Genes: ompN [EcSMS35_1776] or phoE [EcSMS35_0295] or ompF [EcSMS35_2191] or ompC [EcSMS35_2364]

6. 23cUMP transport via diffusion (extracellular to periplasm)
   2',3'-Cyclic UMP [extracellular space] ⇌ 2',3'-Cyclic UMP [periplasm]
   Genes: ompN [EcSMS35_1776] or phoE [EcSMS35_0295] or ompF [EcSMS35_2191] or ompC [EcSMS35_2364]

7. 2,3-diaminopropionate transport via diffusion
   2,3-diaminopropionate [extracellular space] ⇌ 2,3-diaminopropionate [periplasm]
   Genes: ompN [EcSMS35_1776] or phoE [EcSMS35_0295] or ompF [EcSMS35_2191] or ompC [EcSMS35_2364]

8. meso-2,6-Diaminoheptanedioate transport via diffusion (extracellular to periplasm)
   meso-2,6-Diaminoheptanedioate [extracellular space] ⇌ meso-2,6-Diaminoheptanedioate [periplasm]
   Genes: ompN [EcSMS35_1776] or phoE [EcSMS35_0295] or ompF [EcSMS35_2191] or ompC [EcSMS35_2364]

9. D Glycerate 2 phosphate transport via diffusion extracellular to periplasm
   D-Glycerate 2-phosphate [extracellular space] ⇌ D-Glycerate 2-phosphate [periplasm]
   Genes: ompN [EcSMS35_1776] or phoE [EcSMS35_0295] or ompC [EcSMS35_2364]

10. dihydroxyphenylacetaldehyde transport via diffusion (extracellular to periplasm)
   3,4-Dihydroxyphenylacetaldehyde [extracellular space] ⇌ 3,4-Dihydroxyphenylacetaldehyde [periplasm]
   Genes: ompN [EcSMS35_1776] or phoE [EcSMS35_0295] or ompF [EcSMS35_2191] or ompC [EcSMS35_2364]

11. 3AMP transport via diffusion (extracellular to periplasm)
   3'-AMP [extracellular space] ⇌ 3'-AMP [periplasm]
   Genes: ompN [EcSMS35_1776] or phoE [EcSMS35_0295] or ompF [EcSMS35_2191] or ompC [EcSMS35_2364]

12. 3CMP transport via diffusion (extracellular to periplasm)
   3'-cmp [extracellular space] ⇌ 3'-cmp [periplasm]
   Genes: ompN [EcSMS35_1776] or phoE [EcSMS35_0295] or ompF [EcSMS35_2191] or ompC [EcSMS35_2364]

13. 3GMP transport via diffusion (extracellular to periplasm)
   3'-GMP [extracellular space] ⇌ 3'-GMP [periplasm]
   Genes: ompC [EcSMS35_2364] or ompF [EcSMS35_2191] or ompN [EcSMS35_1776] or phoE [EcSMS35_0295]

14. 3-hydroxypropionate transport via diffusion (extracellular to periplasm)
   3-Hydroxypropanoate [extracellular space] ⇌ 3-Hydroxypropanoate [periplasm]
   Genes: ompC [EcSMS35_2364] or ompN [EcSMS35_1776] or ompF [EcSMS35_2191] or phoE [EcSMS35_0295]

15. LalaDgluMdap (tripeptide) transport via diffusion (extracellular to periplasm)
   L-alanine-D-glutamate-meso-2,6-diaminoheptanedioate [extracellular space] ⇌ L-alanine-D-glutamate-meso-2,6-diaminoheptanedioate [periplasm]
   Genes: ompN [EcSMS35_1776] or phoE [EcSMS35_0295] or ompF [EcSMS35_2191] or ompC [EcSMS35_2364]

16. 3 Phospho D glycerate transport via diffusion extracellular to periplasm
   3-Phospho-D-glycerate [extracellular space] ⇌ 3-Phospho-D-glycerate [periplasm]
   Genes: ompN [EcSMS35_1776] or phoE [EcSMS35_0295] or ompC [EcSMS35_2364]

17. 3UMP transport via diffusion (extracellular to periplasm)
   3'-UMP [extracellular space] ⇌ 3'-UMP [periplasm]
   Genes: ompN [EcSMS35_1776] or phoE [EcSMS35_0295] or ompF [EcSMS35_2191] or ompC [EcSMS35_2364]

18. R 3 hydroxyphenylacetic acid transport via diffusion extracellular to - periplasm
   M 3 Hydroxyphenylacetic acid - [extracellular space] ⇌ M 3 Hydroxyphenylacetic acid - [periplasm]
   Genes: ompN [EcSMS35_1776] or phoE [EcSMS35_0295] or ompF [EcSMS35_2191] or ompC [EcSMS35_2364]

19. 4-hydroxyphenylacetaldehyde transport via diffusion (extracellular to periplasm)
   4-Hydroxyphenylacetaldehyde [extracellular space] ⇌ 4-Hydroxyphenylacetaldehyde [periplasm]
   Genes: ompN [EcSMS35_1776] or phoE [EcSMS35_0295] or ompF [EcSMS35_2191] or ompC [EcSMS35_2364]

20. LalaDgluMdapDala (pentapeptide) transport via diffusion (extracellular to periplasm)
   L-alanine-D-glutamate-meso-2,6-diaminoheptanedioate-D-alanine [extracellular space] ⇌ L-alanine-D-glutamate-meso-2,6-diaminoheptanedioate-D-alanine [periplasm]
   Genes: ompN [EcSMS35_1776] or phoE [EcSMS35_0295] or ompF [EcSMS35_2191] or ompC [EcSMS35_2364]

21. 5-Dehydro-D-gluconate transport via diffusion (extracellular to periplasm)
   5-Dehydro-D-gluconate [extracellular space] ⇌ 5-Dehydro-D-gluconate [periplasm]
   Genes: ompC [EcSMS35_2364] or phoE [EcSMS35_0295] or ompF [EcSMS35_2191] or ompN [EcSMS35_1776]

22. 5-Methylthio-D-ribose transport via proton diffusion (extracellular to periplasm)
   5-Methylthio-D-ribose [extracellular space] ⇌ 5-Methylthio-D-ribose [periplasm]
   Genes: ompC [EcSMS35_2364] or ompN [EcSMS35_1776] or ompF [EcSMS35_2191] or phoE [EcSMS35_0295]

23. 4-aminobutyrate transport via diffusion (extracellular to periplasm)
   4-Aminobutanoate [extracellular space] ⇌ 4-Aminobutanoate [periplasm]
   Genes: ompN [EcSMS35_1776] or phoE [EcSMS35_0295] or ompF [EcSMS35_2191] or ompC [EcSMS35_2364]

24. acetoacetate transport via diffusion (extracellular to periplasm)
   Acetoacetate [extracellular space] ⇌ Acetoacetate [periplasm]
   Genes: ompN [EcSMS35_1776] or phoE [EcSMS35_0295] or ompF [EcSMS35_2191] or ompC [EcSMS35_2364]

25. acetaldehyde transport via diffusion (extracellular to periplasm)
   Acetaldehyde [extracellular space] ⇌ Acetaldehyde [periplasm]
   Genes: ompN [EcSMS35_1776] or phoE [EcSMS35_0295] or ompF [EcSMS35_2191] or ompC [EcSMS35_2364]

26. N-acetyl-D-galactosamine 1-phosphate transport via diffusion (extracellular to periplasm)
   N-Acetyl-D-galactosamine 1-phosphate [extracellular space] ⇌ N-Acetyl-D-galactosamine 1-phosphate [periplasm]
   Genes: ompN [EcSMS35_1776] or phoE [EcSMS35_0295] or ompF [EcSMS35_2191] or ompC [EcSMS35_2364]

27. N-acetyl-D-galactosamine transport via diffusion (extracellular to periplasm)
   N-Acetyl-D-galactosamine [extracellular space] ⇌ N-Acetyl-D-galactosamine [periplasm]
   Genes: ompN [EcSMS35_1776] or phoE [EcSMS35_0295] or ompF [EcSMS35_2191] or ompC [EcSMS35_2364]

28. N-acetyl-D-glucosamine 1-phosphate transport via diffusion (extracellular to periplasm)
   N-Acetyl-D-glucosamine 1-phosphate [extracellular space] ⇌ N-Acetyl-D-glucosamine 1-phosphate [periplasm]
   Genes: ompN [EcSMS35_1776] or phoE [EcSMS35_0295] or ompF [EcSMS35_2191] or ompC [EcSMS35_2364]

29. N-Acetyl-D-glucosamine transport via diffusion (extracellular to periplasm)
   N-Acetyl-D-glucosamine [extracellular space] ⇌ N-Acetyl-D-glucosamine [periplasm]
   Genes: ompN [EcSMS35_1776] or phoE [EcSMS35_0295] or ompF [EcSMS35_2191] or ompC [EcSMS35_2364]

30. N-acetyl-D-mannosamine transport via diffusion (extracellular to periplasm)
   N-Acetyl-D-mannosamine [extracellular space] ⇌ N-Acetyl-D-mannosamine [periplasm]
   Genes: ompN [EcSMS35_1776] or phoE [EcSMS35_0295] or ompF [EcSMS35_2191] or ompC [EcSMS35_2364]

31. N-acetylmuramate transport via diffusion (extracellular to periplasm)
   N-Acetylmuramate [extracellular space] → N-Acetylmuramate [periplasm]
   Genes: ompN [EcSMS35_1776] or phoE [EcSMS35_0295] or ompF [EcSMS35_2191] or ompC [EcSMS35_2364]

32. cisaconitat transport via diffusion extracellular to periplasm
   cis-Aconitate [extracellular space] ⇌ cis-Aconitate [periplasm]
   Genes: ompN [EcSMS35_1776] or phoE [EcSMS35_0295] or ompC [EcSMS35_2364]

33. O-Acetyl-L-serine transport via diffusion (extracellular to periplasm)
   O-Acetyl-L-serine [extracellular space] ⇌ O-Acetyl-L-serine [periplasm]
   Genes: phoE [EcSMS35_0295] or ompN [EcSMS35_1776] or ompC [EcSMS35_2364] or ompF [EcSMS35_2191]

34. Acetate transport via diffusion (extracellular to periplasm)
   Acetate [extracellular space] ⇌ Acetate [periplasm]
   Genes: ompN [EcSMS35_1776] or phoE [EcSMS35_0295] or ompF [EcSMS35_2191] or ompC [EcSMS35_2364]

35. adenine transport via diffusion (extracellular to periplasm)
   Adenine [extracellular space] ⇌ Adenine [periplasm]
   Genes: ompN [EcSMS35_1776] or phoE [EcSMS35_0295] or ompF [EcSMS35_2191] or ompC [EcSMS35_2364]

36. AEP transport via diffusion extracellular to periplasm
   2-Aminoethylphosphonate [extracellular space] ⇌ 2-Aminoethylphosphonate [periplasm]
   Genes: ompN [EcSMS35_1776] or phoE [EcSMS35_0295] or ompC [EcSMS35_2364]

37. agmatine transport via diffusion (extracellular to periplasm)
   Agmatine [extracellular space] ⇌ Agmatine [periplasm]
   Genes: ompN [EcSMS35_1776] or phoE [EcSMS35_0295] or ompF [EcSMS35_2191] or ompC [EcSMS35_2364]

38. Aminoimidazole riboside transport via diffusion extracellular to periplasm
   Aminoimidazole-riboside [extracellular space] ⇌ Aminoimidazole-riboside [periplasm]
   Genes: ompN [EcSMS35_1776] or phoE [EcSMS35_0295] or ompC [EcSMS35_2364]

39. alpha-ketoglutarate transport via diffusion (extracellular to periplasm)
   2-Oxoglutarate [extracellular space] ⇌ 2-Oxoglutarate [periplasm]
   Genes: ompN [EcSMS35_1776] or phoE [EcSMS35_0295] or ompF [EcSMS35_2191] or ompC [EcSMS35_2364]

40. D-alanyl-D-alanine (DalaDala) transport via diffusion (extracellular to periplasm)
   D-Alanyl-D-alanine [extracellular space] ⇌ D-Alanyl-D-alanine [periplasm]
   Genes: ompN [EcSMS35_1776] or phoE [EcSMS35_0295] or ompF [EcSMS35_2191] or ompC [EcSMS35_2364]

41. L-alanine transport via diffusion (extracellular to periplasm)
   L-Alanine [extracellular space] ⇌ L-Alanine [periplasm]
   Genes: ompN [EcSMS35_1776] or phoE [EcSMS35_0295] or ompF [EcSMS35_2191] or ompC [EcSMS35_2364]

42. allantoin transport via diffusion (extracellular to periplasm)
   Allantoin [extracellular space] ⇌ Allantoin [periplasm]
   Genes: ompN [EcSMS35_1776] or phoE [EcSMS35_0295] or ompF [EcSMS35_2191] or ompC [EcSMS35_2364]

43. Allose transport via diffusion (extracellular to periplasm)
   D-Allose [extracellular space] ⇌ D-Allose [periplasm]
   Genes: ompN [EcSMS35_1776] or phoE [EcSMS35_0295] or ompF [EcSMS35_2191] or ompC [EcSMS35_2364]

44. AMP transport via diffusion (extracellular to periplasm)
   AMP [extracellular space] ⇌ AMP [periplasm]
   Genes: ompN [EcSMS35_1776] or ompC [EcSMS35_2364] or ompF [EcSMS35_2191] or phoE [EcSMS35_0295]

45. GlcNAc-anhMurNAc transport via diffusion (extracellular to periplasm)
   N-Acetyl-D-glucosamine(anhydrous)N-Acetylmuramic acid [extracellular space] ⇌ N-Acetyl-D-glucosamine(anhydrous)N-Acetylmuramic acid [periplasm]
   Genes: ompN [EcSMS35_1776] or phoE [EcSMS35_0295] or ompF [EcSMS35_2191] or ompC [EcSMS35_2364]

46. arbutin transport via diffusion (extracellular to periplasm)
   Arbutin [extracellular space] → Arbutin [periplasm]
   Genes: phoE [EcSMS35_0295] or ompC [EcSMS35_2364] or ompN [EcSMS35_1776] or ompF [EcSMS35_2191]

47. L-arabinose transport via diffusion (extracellular to periplasm)
   L-Arabinose [extracellular space] ⇌ L-Arabinose [periplasm]
   Genes: ompN [EcSMS35_1776] or phoE [EcSMS35_0295] or ompF [EcSMS35_2191] or ompC [EcSMS35_2364]

48. L-arginine transport via diffusion (extracellular to periplasm)
   L-Arginine [extracellular space] ⇌ L-Arginine [periplasm]
   Genes: ompN [EcSMS35_1776] or phoE [EcSMS35_0295] or ompF [EcSMS35_2191] or ompC [EcSMS35_2364]

49. L-ascorbate transport via diffusion (extracellular to periplasm)
   L-Ascorbate [extracellular space] ⇌ L-Ascorbate [periplasm]
   Genes: ompN [EcSMS35_1776] or phoE [EcSMS35_0295] or ompF [EcSMS35_2191] or ompC [EcSMS35_2364]

50. L-asparagine transport via diffusion (extracellular to periplasm)
   L-Asparagine [extracellular space] ⇌ L-Asparagine [periplasm]
   Genes: ompN [EcSMS35_1776] or phoE [EcSMS35_0295] or ompF [EcSMS35_2191] or ompC [EcSMS35_2364]

51. arsenite transport via diffusion (extracellular to periplasm)
   arsenite [extracellular space] ⇌ arsenite [periplasm]
   Genes: ompN [EcSMS35_1776] or phoE [EcSMS35_0295] or ompF [EcSMS35_2191] or ompC [EcSMS35_2364]

52. L-aspartate transport via diffusion (extracellular to periplasm)
   L-Aspartate [extracellular space] ⇌ L-Aspartate [periplasm]
   Genes: ompN [EcSMS35_1776] or phoE [EcSMS35_0295] or ompF [EcSMS35_2191] or ompC [EcSMS35_2364]

53. beta-alanine transport via diffusion (extracellular to periplasm)
   beta-Alanine [extracellular space] ⇌ beta-Alanine [periplasm]
   Genes: ompN [EcSMS35_1776] or phoE [EcSMS35_0295] or ompF [EcSMS35_2191] or ompC [EcSMS35_2364]

54. Biotin transport via diffusion (extracellular to periplasm)
   Biotin [extracellular space] ⇌ Biotin [periplasm]
   Genes: phoE [EcSMS35_0295] or ompC [EcSMS35_2364] or ompN [EcSMS35_1776] or ompF [EcSMS35_2191]

55. butanesulfonate transport via diffusion (extracellular to periplasm)
   butanesulfonate [extracellular space] ⇌ butanesulfonate [periplasm]
   Genes: ompN [EcSMS35_1776] or phoE [EcSMS35_0295] or ompF [EcSMS35_2191] or ompC [EcSMS35_2364]

56. Butyrate transport via diffusion (extracellular to periplasm)
   Butyrate (n-C4:0) [extracellular space] ⇌ Butyrate (n-C4:0) [periplasm]
   Genes: ompN [EcSMS35_1776] or phoE [EcSMS35_0295] or ompF [EcSMS35_2191] or ompC [EcSMS35_2364]

57. calcium (Ca+2) transport via diffusion (extracellular to periplasm), EC 3.6.3.8
   Calcium [extracellular space] ⇌ Calcium [periplasm]
   Genes: ompN [EcSMS35_1776] or phoE [EcSMS35_0295] or ompF [EcSMS35_2191] or ompC [EcSMS35_2364]

58. cadmium (Cd+2) transport via diffusion (extracellular to periplasm)
   Cadmium [extracellular space] ⇌ Cadmium [periplasm]
   Genes: ompN [EcSMS35_1776] or phoE [EcSMS35_0295] or ompF [EcSMS35_2191] or ompC [EcSMS35_2364]

59. L-Cysteinylglycine transport via diffusion (extracellular to periplasm)
   Cys-Gly [extracellular space] ⇌ Cys-Gly [periplasm]
   Genes: ompN [EcSMS35_1776] or phoE [EcSMS35_0295] or ompF [EcSMS35_2191] or ompC [EcSMS35_2364]

60. choline transport via diffusion (extracellular to periplasm)
   Choline [extracellular space] ⇌ Choline [periplasm]
   Genes: ompN [EcSMS35_1776] or phoE [EcSMS35_0295] or ompF [EcSMS35_2191] or ompC [EcSMS35_2364]

61. chitobiose transport via diffusion (extracellular to periplasm)
   N,N'-diacetylchitobiose [extracellular space] ⇌ N,N'-diacetylchitobiose [periplasm]
   Genes: ompN [EcSMS35_1776] or ompC [EcSMS35_2364] or ompF [EcSMS35_2191] or phoE [EcSMS35_0295]

62. citrate transport via diffusion (extracellular to periplasm)
   Citrate [extracellular space] ⇌ Citrate [periplasm]
   Genes: ompN [EcSMS35_1776] or phoE [EcSMS35_0295] or ompF [EcSMS35_2191] or ompC [EcSMS35_2364]

63. R cellobiose transport transport via diffusion extracellular to - periplasm
   cellobiose [extracellular space] ⇌ cellobiose [periplasm]
   Genes: ompN [EcSMS35_1776] or phoE [EcSMS35_0295] or ompF [EcSMS35_2191] or ompC [EcSMS35_2364]

64. R cellobiose transport via - permease
   cellobiose [periplasm] → cellobiose [cytosol]
   Genes: bglH [EcSMS35_1636]

65. chloride (Cl-1) transport via diffusion (extracellular to periplasm)
   Chloride [extracellular space] ⇌ Chloride [periplasm]
   Genes: ompN [EcSMS35_1776] or phoE [EcSMS35_0295] or ompF [EcSMS35_2191] or ompC [EcSMS35_2364]

66. CMP transport via diffusion (extracellular to periplasm)
   CMP [extracellular space] ⇌ CMP [periplasm]
   Genes: ompN [EcSMS35_1776] or phoE [EcSMS35_0295] or ompF [EcSMS35_2191] or ompC [EcSMS35_2364]

67. Chloramphenicol transport via diffusion (extracellular to periplasm)
   Chloramphenicol [extracellular space] ⇌ Chloramphenicol [periplasm]
   Genes: ompF [EcSMS35_2191] or ompN [EcSMS35_1776] or ompC [EcSMS35_2364] or phoE [EcSMS35_0295]

68. CO2 transport via diffusion (extracellular to periplasm)
   CO2 [extracellular space] ⇌ CO2 [periplasm]
   Genes: ompN [EcSMS35_1776] or phoE [EcSMS35_0295] or ompF [EcSMS35_2191] or ompC [EcSMS35_2364]

69. cobalt (Co+2) transport via diffusion (extracellular to periplasm)
   Co2+ [extracellular space] ⇌ Co2+ [periplasm]
   Genes: ompN [EcSMS35_1776] or phoE [EcSMS35_0295] or ompF [EcSMS35_2191] or ompC [EcSMS35_2364]

70. D-carnitine transport via diffusion (extracellular to periplasm)
   D-Carnitine [extracellular space] ⇌ D-Carnitine [periplasm]
   Genes: ompF [EcSMS35_2191] or ompN [EcSMS35_1776] or ompC [EcSMS35_2364] or phoE [EcSMS35_0295]

71. L-carnitine transport via diffusion (extracellular to periplasm)
   L-Carnitine [extracellular space] ⇌ L-Carnitine [periplasm]
   Genes: ompN [EcSMS35_1776] or phoE [EcSMS35_0295] or ompF [EcSMS35_2191] or ompC [EcSMS35_2364]

72. cytosine transport via diffusion (extracellular to periplasm)
   Cytosine [extracellular space] ⇌ Cytosine [periplasm]
   Genes: ompN [EcSMS35_1776] or phoE [EcSMS35_0295] or ompF [EcSMS35_2191] or ompC [EcSMS35_2364]

73. copper (Cu+2) transport via diffusion (extracellular to periplasm)
   Cu2+ [extracellular space] ⇌ Cu2+ [periplasm]
   Genes: ompF [EcSMS35_2191] or ompC [EcSMS35_2364] or phoE [EcSMS35_0295] or ompN [EcSMS35_1776]

74. copper (Cu+1) transport via diffusion (extracellular to periplasm)
   Cu+ [extracellular space] ⇌ Cu+ [periplasm]
   Genes: ompN [EcSMS35_1776] or phoE [EcSMS35_0295] or ompF [EcSMS35_2191] or ompC [EcSMS35_2364]

75. Cyanide transport via diffusion (extracellular to periplasm)
   Hydrogen cyanide [extracellular space] ⇌ Hydrogen cyanide [periplasm]
   Genes: ompN [EcSMS35_1776] or phoE [EcSMS35_0295] or ompF [EcSMS35_2191] or ompC [EcSMS35_2364]

76. Cyanate transport via diffusion (extracellular to periplasm)
   Cyanate [extracellular space] ⇌ Cyanate [periplasm]
   Genes: ompN [EcSMS35_1776] or phoE [EcSMS35_0295] or ompF [EcSMS35_2191] or ompC [EcSMS35_2364]

77. D-cysteine transport via diffusion (extracellular to periplasm)
   D-Cysteine [extracellular space] ⇌ D-Cysteine [periplasm]
   Genes: ompN [EcSMS35_1776] or phoE [EcSMS35_0295] or ompF [EcSMS35_2191] or ompC [EcSMS35_2364]

78. L cystine transport via diffusion extracellular to periplasm
   L-Cystine [extracellular space] ⇌ L-Cystine [periplasm]
   Genes: ompN [EcSMS35_1776] or phoE [EcSMS35_0295] or ompC [EcSMS35_2364]

79. L-cysteine transport via diffusion (extracellular to periplasm)
   L-Cysteine [extracellular space] ⇌ L-Cysteine [periplasm]
   Genes: ompN [EcSMS35_1776] or phoE [EcSMS35_0295] or ompF [EcSMS35_2191] or ompC [EcSMS35_2364]

80. cytidine transport via diffusion (extracellular to periplasm)
   Cytidine [extracellular space] ⇌ Cytidine [periplasm]
   Genes: ompN [EcSMS35_1776] or phoE [EcSMS35_0295] or ompF [EcSMS35_2191] or ompC [EcSMS35_2364]

81. D-Alanine transport via diffusion (extracellular to periplasm)
   D-Alanine [extracellular space] ⇌ D-Alanine [periplasm]
   Genes: ompN [EcSMS35_1776] or phoE [EcSMS35_0295] or ompF [EcSMS35_2191] or ompC [EcSMS35_2364]

82. dAMP transport via diffusion (extracellular to periplasm)
   dAMP [extracellular space] ⇌ dAMP [periplasm]
   Genes: ompN [EcSMS35_1776] or phoE [EcSMS35_0295] or ompF [EcSMS35_2191] or ompC [EcSMS35_2364]

83. 1,5-Diaminopentane transport via diffusion (extracellular to periplasm)
   1,5-Diaminopentane [extracellular space] ⇌ 1,5-Diaminopentane [periplasm]
   Genes: ompN [EcSMS35_1776] or phoE [EcSMS35_0295] or ompF [EcSMS35_2191] or ompC [EcSMS35_2364]

84. D-arabinose transport via diffusion (extracellular to periplasm)
   D-Arabinose [extracellular space] ⇌ D-Arabinose [periplasm]
   Genes: ompN [EcSMS35_1776] or phoE [EcSMS35_0295] or ompF [EcSMS35_2191] or ompC [EcSMS35_2364]

85. Decanoate transport via diffusion (extracellular to periplasm)
   Decanoate (n-C10:0) [extracellular space] ⇌ Decanoate (n-C10:0) [periplasm]
   Genes: ompN [EcSMS35_1776] or phoE [EcSMS35_0295] or ompF [EcSMS35_2191] or ompC [EcSMS35_2364]

86. dCMP transport via diffusion (extracellular to periplasm)
   dCMP [extracellular space] ⇌ dCMP [periplasm]
   Genes: ompN [EcSMS35_1776] or phoE [EcSMS35_0295] or ompF [EcSMS35_2191] or ompC [EcSMS35_2364]

87. 2-dehydro-3-deoxy-D-gluconate transport via diffusion (extracellular to periplasm)
   2-Dehydro-3-deoxy-D-gluconate [extracellular space] ⇌ 2-Dehydro-3-deoxy-D-gluconate [periplasm]
   Genes: ompC [EcSMS35_2364] or ompF [EcSMS35_2191] or ompN [EcSMS35_1776] or phoE [EcSMS35_0295]

88. dGMP transport via diffusion (extracellular to periplasm)
   dGMP [extracellular space] ⇌ dGMP [periplasm]
   Genes: ompN [EcSMS35_1776] or phoE [EcSMS35_0295] or ompF [EcSMS35_2191] or ompC [EcSMS35_2364]

89. deoxyguanosine transport via diffusion (extracellular to periplasm)
   Deoxyguanosine [extracellular space] ⇌ Deoxyguanosine [periplasm]
   Genes: ompN [EcSMS35_1776] or phoE [EcSMS35_0295] or ompF [EcSMS35_2191] or ompC [EcSMS35_2364]

90. Dihydroxyacetone transport via diffusion (extracellular to periplasm)
   Dihydroxyacetone [extracellular space] ⇌ Dihydroxyacetone [periplasm]
   Genes: ompN [EcSMS35_1776] or phoE [EcSMS35_0295] or ompF [EcSMS35_2191] or ompC [EcSMS35_2364]

91. dIMP transport via diffusion (extracellular to periplasm)
   dIMP [extracellular space] ⇌ dIMP [periplasm]
   Genes: ompN [EcSMS35_1776] or phoE [EcSMS35_0295] or ompF [EcSMS35_2191] or ompC [EcSMS35_2364]

92. deoxyinosine transport via diffusion (extracellular to periplasm)
   Deoxyinosine [extracellular space] ⇌ Deoxyinosine [periplasm]
   Genes: ompN [EcSMS35_1776] or phoE [EcSMS35_0295] or ompF [EcSMS35_2191] or ompC [EcSMS35_2364]

93. Dimethyl sulfoxide transport via diffusion (extracellular to periplasm)
   Dimethyl sulfoxide [extracellular space] ⇌ Dimethyl sulfoxide [periplasm]
   Genes: ompN [EcSMS35_1776] or phoE [EcSMS35_0295] or ompF [EcSMS35_2191] or ompC [EcSMS35_2364]

94. Dimethyl sulfide transport via diffusion (extracellular to periplasm)
   Dimethyl sulfide [extracellular space] ⇌ Dimethyl sulfide [periplasm]
   Genes: ompN [EcSMS35_1776] or phoE [EcSMS35_0295] or ompF [EcSMS35_2191] or ompC [EcSMS35_2364]

95. dopamine transport via diffusion (extracellular to periplasm)
   Dopamine [extracellular space] ⇌ Dopamine [periplasm]
   Genes: ompN [EcSMS35_1776] or phoE [EcSMS35_0295] or ompF [EcSMS35_2191] or ompC [EcSMS35_2364]

96. Doxorubicin transport via diffusion (extracellular to periplasm)
   doxorubicin [extracellular space] ⇌ doxorubicin [periplasm]
   Genes: ompF [EcSMS35_2191] or ompN [EcSMS35_1776] or ompC [EcSMS35_2364] or phoE [EcSMS35_0295]

97. deoxyribose transport via diffusion extracellular to periplasm
   2-Deoxy-D-ribose [extracellular space] ⇌ 2-Deoxy-D-ribose [periplasm]
   Genes: ompN [EcSMS35_1776] or phoE [EcSMS35_0295] or ompC [EcSMS35_2364]

98. D-serine transport via diffusion (extracellular to periplasm)
   D-Serine [extracellular space] ⇌ D-Serine [periplasm]
   Genes: ompN [EcSMS35_1776] or phoE [EcSMS35_0295] or ompF [EcSMS35_2191] or ompC [EcSMS35_2364]

99. dTMP transport via diffusion (extracellular to periplasm)
   dTMP [extracellular space] ⇌ dTMP [periplasm]
   Genes: ompN [EcSMS35_1776] or phoE [EcSMS35_0295] or ompF [EcSMS35_2191] or ompC [EcSMS35_2364]

100. dUMP transport via diffusion (extracellular to periplasm)
   dUMP [extracellular space] ⇌ dUMP [periplasm]
   Genes: ompN [EcSMS35_1776] or phoE [EcSMS35_0295] or ompF [EcSMS35_2191] or ompC [EcSMS35_2364]

101. D-lactate transport via diffusion (extracellular to periplasm)
   D-Lactate [extracellular space] ⇌ D-Lactate [periplasm]
   Genes: ompN [EcSMS35_1776] or phoE [EcSMS35_0295] or ompF [EcSMS35_2191] or ompC [EcSMS35_2364]

102. ethanolamine transport via diffusion (extracellular)
   Ethanolamine [extracellular space] ⇌ Ethanolamine [periplasm]
   Genes: ompN [EcSMS35_1776] or phoE [EcSMS35_0295] or ompF [EcSMS35_2191] or ompC [EcSMS35_2364]

103. ethanesulfonate transport via diffusion (extracellular to periplasm)
   ethanesulfonate [extracellular space] ⇌ ethanesulfonate [periplasm]
   Genes: ompN [EcSMS35_1776] or phoE [EcSMS35_0295] or ompF [EcSMS35_2191] or ompC [EcSMS35_2364]

104. ethanol transport via diffusion (extracellular to periplasm)
   Ethanol [extracellular space] ⇌ Ethanol [periplasm]
   Genes: ompN [EcSMS35_1776] or phoE [EcSMS35_0295] or ompF [EcSMS35_2191] or ompC [EcSMS35_2364]

105. fructose 6-phosphate transport via diffusion (extracellular to periplasm)
   D-Fructose 6-phosphate [extracellular space] ⇌ D-Fructose 6-phosphate [periplasm]
   Genes: ompN [EcSMS35_1776] or phoE [EcSMS35_0295] or ompF [EcSMS35_2191] or ompC [EcSMS35_2364]

106. formaldehyde transport via diffusion (extracellular to periplasm)
   Formaldehyde [extracellular space] ⇌ Formaldehyde [periplasm]
   Genes: ompN [EcSMS35_1776] or phoE [EcSMS35_0295] or ompF [EcSMS35_2191] or ompC [EcSMS35_2364]

107. iron (II) transport via diffusion (extracellular to periplasm)
   Fe2+ [extracellular space] ⇌ Fe2+ [periplasm]
   Genes: ompN [EcSMS35_1776] or phoE [EcSMS35_0295] or ompF [EcSMS35_2191] or ompC [EcSMS35_2364]

108. iron (III) transport via diffusion (extracellular to periplasm)
   Fe3+ [extracellular space] ⇌ Fe3+ [periplasm]
   Genes: ompN [EcSMS35_1776] or phoE [EcSMS35_0295] or ompF [EcSMS35_2191] or ompC [EcSMS35_2364]

109. Formamide transport via diffusion extracellular to periplasm
   Formamide [extracellular space] ⇌ Formamide [periplasm]
   Genes: ompN [EcSMS35_1776] or phoE [EcSMS35_0295] or ompC [EcSMS35_2364]

110. formate transport via diffusion (extracellular to periplasm)
   Formate [extracellular space] ⇌ Formate [periplasm]
   Genes: ompN [EcSMS35_1776] or phoE [EcSMS35_0295] or ompF [EcSMS35_2191] or ompC [EcSMS35_2364]

111. fructoselysine transporter via diffusion (extracellular)
   fructoselysine [extracellular space] ⇌ fructoselysine [periplasm]
   Genes: ompN [EcSMS35_1776] or phoE [EcSMS35_0295] or ompF [EcSMS35_2191] or ompC [EcSMS35_2364]

112. D-fructuronate transport via diffusion (extracellular)
   D-Fructuronate [extracellular space] ⇌ D-Fructuronate [periplasm]
   Genes: ompN [EcSMS35_1776] or phoE [EcSMS35_0295] or ompF [EcSMS35_2191] or ompC [EcSMS35_2364]

113. D-fructose transport via diffusion (extracellular to periplasm)
   D-Fructose [extracellular space] ⇌ D-Fructose [periplasm]
   Genes: ompN [EcSMS35_1776] or phoE [EcSMS35_0295] or ompF [EcSMS35_2191] or ompC [EcSMS35_2364]

114. L-fucose transport via diffusion (extracellular to periplasm)
   L-Fucose [extracellular space] ⇌ L-Fucose [periplasm]
   Genes: ompN [EcSMS35_1776] or phoE [EcSMS35_0295] or ompF [EcSMS35_2191] or ompC [EcSMS35_2364]

115. Fumarate transport via diffusion (extracellular to periplasm)
   Fumarate [extracellular space] ⇌ Fumarate [periplasm]
   Genes: ompN [EcSMS35_1776] or phoE [EcSMS35_0295] or ompF [EcSMS35_2191] or ompC [EcSMS35_2364]

116. Fusidic acid transport via diffusion (extracellular to periplasm)
   fusidic acid [extracellular space] ⇌ fusidic acid [periplasm]
   Genes: ompF [EcSMS35_2191] or ompN [EcSMS35_1776] or ompC [EcSMS35_2364] or phoE [EcSMS35_0295]

117. D-glucose 1-phosphate transport via diffusion
   D-Glucose 1-phosphate [extracellular space] ⇌ D-Glucose 1-phosphate [periplasm]
   Genes: ompN [EcSMS35_1776] or phoE [EcSMS35_0295] or ompF [EcSMS35_2191] or ompC [EcSMS35_2364]

118. glycero-3-phosphocholine transport via diffusion (extracellular to periplasm)
   sn-Glycero-3-phosphocholine [extracellular space] ⇌ sn-Glycero-3-phosphocholine [periplasm]
   Genes: ompN [EcSMS35_1776] or phoE [EcSMS35_0295] or ompF [EcSMS35_2191] or ompC [EcSMS35_2364]

119. glycero-3-phosphoethanolamine transport via diffusion (extracellular to periplasm)
   sn-Glycero-3-phosphoethanolamine [extracellular space] ⇌ sn-Glycero-3-phosphoethanolamine [periplasm]
   Genes: ompC [EcSMS35_2364] or ompF [EcSMS35_2191] or ompN [EcSMS35_1776] or phoE [EcSMS35_0295]

120. glycerophoglycerol transport via diffusion (extracellular to periplasm)
   Glycerophosphoglycerol [extracellular space] ⇌ Glycerophosphoglycerol [periplasm]
   Genes: ompN [EcSMS35_1776] or phoE [EcSMS35_0295] or ompF [EcSMS35_2191] or ompC [EcSMS35_2364]

121. glycero-3-phospho-1-inositol transport via diffusion (extracellular to periplasm)
   sn-Glycero-3-phospho-1-inositol [extracellular space] ⇌ sn-Glycero-3-phospho-1-inositol [periplasm]
   Genes: ompN [EcSMS35_1776] or phoE [EcSMS35_0295] or ompF [EcSMS35_2191] or ompC [EcSMS35_2364]

122. glycerophosphserine transport via diffusion (extracellular to periplasm)
   Glycerophosphoserine [extracellular space] ⇌ Glycerophosphoserine [periplasm]
   Genes: ompN [EcSMS35_1776] or phoE [EcSMS35_0295] or ompF [EcSMS35_2191] or ompC [EcSMS35_2364]

123. glucose 6-phosphate transport via diffusion (extracellular to periplasm)
   D-Glucose 6-phosphate [extracellular space] ⇌ D-Glucose 6-phosphate [periplasm]
   Genes: ompN [EcSMS35_1776] or phoE [EcSMS35_0295] or ompF [EcSMS35_2191] or ompC [EcSMS35_2364]

124. D-galactose 1-phosphate transport via diffusion (extracellular to periplasm)
   alpha-D-Galactose 1-phosphate [extracellular space] ⇌ alpha-D-Galactose 1-phosphate [periplasm]
   Genes: ompN [EcSMS35_1776] or phoE [EcSMS35_0295] or ompF [EcSMS35_2191] or ompC [EcSMS35_2364]

125. R D Galactosamine transport transport via diffusion extracellular to - periplasm
   M D Galactosamine - [extracellular space] ⇌ M D Galactosamine - [periplasm]
   Genes: ompN [EcSMS35_1776] or phoE [EcSMS35_0295] or ompF [EcSMS35_2191] or ompC [EcSMS35_2364]

126. beta D-galactose transport via diffusion (extracellular to periplasm)
   beta D-Galactose [extracellular space] ⇌ beta D-Galactose [periplasm]
   Genes: ompN [EcSMS35_1776] or phoE [EcSMS35_0295] or ompF [EcSMS35_2191] or ompC [EcSMS35_2364]

127. L-galactonate transport via diffusion (extracellular to periplasm)
   L-Galactonate [extracellular space] ⇌ L-Galactonate [periplasm]
   Genes: ompF [EcSMS35_2191] or ompC [EcSMS35_2364] or ompN [EcSMS35_1776] or phoE [EcSMS35_0295]

128. D-galactonate transport via diffusion (extracellular to periplasm)
   D-Galactonate [extracellular space] ⇌ D-Galactonate [periplasm]
   Genes: ompN [EcSMS35_1776] or phoE [EcSMS35_0295] or ompF [EcSMS35_2191] or ompC [EcSMS35_2364]

129. D-galactarte transport via diffusion (extracellular to periplasm)
   D-Galactarate [extracellular space] ⇌ D-Galactarate [periplasm]
   Genes: ompN [EcSMS35_1776] or phoE [EcSMS35_0295] or ompF [EcSMS35_2191] or ompC [EcSMS35_2364]

130. Galactitol transport via diffusion (extracellular to periplasm)
   Galactitol [extracellular space] ⇌ Galactitol [periplasm]
   Genes: ompN [EcSMS35_1776] or phoE [EcSMS35_0295] or ompF [EcSMS35_2191] or ompC [EcSMS35_2364]

131. D-galacturonate transport via diffusion (extracellular to periplasm)
   D-Galacturonate [extracellular space] ⇌ D-Galacturonate [periplasm]
   Genes: ompN [EcSMS35_1776] or phoE [EcSMS35_0295] or ompF [EcSMS35_2191] or ompC [EcSMS35_2364]

132. D-galactose transport via diffusion (extracellular to periplasm)
   D-Galactose [extracellular space] ⇌ D-Galactose [periplasm]
   Genes: ompN [EcSMS35_1776] or phoE [EcSMS35_0295] or ompF [EcSMS35_2191] or ompC [EcSMS35_2364]

133. D-glucosamine 6-phosphate transport via diffusion (extracellular to periplasm)
   D-Glucosamine 6-phosphate [extracellular space] ⇌ D-Glucosamine 6-phosphate [periplasm]
   Genes: ompN [EcSMS35_1776] or phoE [EcSMS35_0295] or ompF [EcSMS35_2191] or ompC [EcSMS35_2364]

134. D-glucosamine transport via diffusion (extracellular to periplasm)
   D-Glucosamine [extracellular space] ⇌ D-Glucosamine [periplasm]
   Genes: ompN [EcSMS35_1776] or phoE [EcSMS35_0295] or ompF [EcSMS35_2191] or ompC [EcSMS35_2364]

135. gamma-butyrobetaine transport via diffusion (extracellular to periplasm)
   gamma-butyrobetaine [extracellular space] ⇌ gamma-butyrobetaine [periplasm]
   Genes: ompN [EcSMS35_1776] or phoE [EcSMS35_0295] or ompF [EcSMS35_2191] or ompC [EcSMS35_2364]

136. GDP transport via diffusion (extracellular to periplasm)
   GDP [extracellular space] ⇌ GDP [periplasm]
   Genes: ompF [EcSMS35_2191] or ompN [EcSMS35_1776] or ompC [EcSMS35_2364] or phoE [EcSMS35_0295]

137. D-gluconate transport via diffusion (extracellular to periplasm)
   D-Gluconate [extracellular space] ⇌ D-Gluconate [periplasm]
   Genes: ompN [EcSMS35_1776] or phoE [EcSMS35_0295] or ompF [EcSMS35_2191] or ompC [EcSMS35_2364]

138. D-glucarate transport via diffusion (extracellular to periplasm)
   D-Glucarate [extracellular space] ⇌ D-Glucarate [periplasm]
   Genes: ompN [EcSMS35_1776] or phoE [EcSMS35_0295] or ompF [EcSMS35_2191] or ompC [EcSMS35_2364]

139. D-glucuronate 1-phosphate transport via diffusion (extracellular to periplasm)
   D-Glucuronate 1-phosphate [extracellular space] ⇌ D-Glucuronate 1-phosphate [periplasm]
   Genes: ompN [EcSMS35_1776] or phoE [EcSMS35_0295] or ompF [EcSMS35_2191] or ompC [EcSMS35_2364]

140. D-glucuronat transport via diffusion (extracellular to periplasm)
   D-Glucuronate [extracellular space] ⇌ D-Glucuronate [periplasm]
   Genes: ompN [EcSMS35_1776] or phoE [EcSMS35_0295] or ompF [EcSMS35_2191] or ompC [EcSMS35_2364]

141. Glucose transport via diffusion (extracellular to periplasm)
   D-Glucose [extracellular space] → D-Glucose [periplasm]
   Genes: malB [EcSMS35_4498]

142. L-glutamine transport via diffusion (extracellular to periplasm)
   L-Glutamine [extracellular space] ⇌ L-Glutamine [periplasm]
   Genes: ompN [EcSMS35_1776] or phoE [EcSMS35_0295] or ompF [EcSMS35_2191] or ompC [EcSMS35_2364]

143. L-glutamate transport via diffusion (extracellular to periplasm)
   L-Glutamate [extracellular space] ⇌ L-Glutamate [periplasm]
   Genes: ompN [EcSMS35_1776] or phoE [EcSMS35_0295] or ompF [EcSMS35_2191] or ompC [EcSMS35_2364]

144. Glyceraldehyde transport via diffusion (extracellular to periplasm)
   D-Glyceraldehyde [extracellular space] ⇌ D-Glyceraldehyde [periplasm]
   Genes: ompN [EcSMS35_1776] or phoE [EcSMS35_0295] or ompF [EcSMS35_2191] or ompC [EcSMS35_2364]